KBase model GCF_002240355.1: genome-scale metabolic model of Prauserella marina

The model has 1342 reactions, 1193 metabolites and 1322 genes. Metabolites by compartment: cytosol 1087, extracellular space 106.
The model file names no subsystems; reactions are grouped by the subsystem or pathway that their identifiers have in BiGG, VMH, KEGG or MetaCyc, so a group may be only a fragment of its pathway.

Subsystems (reactions, genes):
- Reactions with no subsystem: 232, 354
- Exchange and demand reactions: 109, 0
- Glycerophospholipid metabolism: 83, 22
- Transport: 67, 99
- Purine metabolism: 59, 61
- Pyrimidine metabolism: 48, 40
- Transport, Inner Membrane: 40, 69
- Porphyrin and chlorophyll metabolism: 37, 32
- Fatty acid biosynthesis: 37, 120
- Glycine, serine and threonine metabolism: 23, 45
- Arginine and proline metabolism: 22, 35
- Valine, leucine and isoleucine degradation: 19, 75
- Phenylalanine, tyrosine and tryptophan biosynthesis: 19, 19
- Glycolysis / Gluconeogenesis: 18, 52
- Fatty acid elongation: 18, 56
- Alanine, aspartate and glutamate metabolism: 18, 37
- Pentose phosphate pathway: 18, 28
- Lipopolysaccharide biosynthesis: 18, 1
- Glyoxylate and dicarboxylate metabolism: 17, 39
- Ubiquinone and other terpenoid-quinone biosynthesis: 17, 21
- Cysteine and methionine metabolism: 17, 24
- Histidine metabolism: 16, 28
- Nicotinate and nicotinamide metabolism: 14, 14
- Folate biosynthesis: 13, 11
- Amino sugar and nucleotide sugar metabolism: 13, 24
- Inorganic Ion Transport and Metabolism: 12, 23
- Terpenoid backbone biosynthesis: 12, 11
- Oxidative Phosphorylation: 11, 32
- Pantothenate and CoA biosynthesis: 11, 12
- Pyruvate metabolism: 11, 16
- Propanoate metabolism: 10, 11
- Valine, leucine and isoleucine biosynthesis: 10, 10
- Lipopolysaccharide Biosynthesis / Recycling: 10, 0
- Riboflavin metabolism: 9, 5
- Benzoate degradation: 8, 14
- Starch and sucrose metabolism: 8, 10
- Citrate cycle (TCA cycle): 8, 12
- Tryptophan metabolism: 8, 6
- Lysine biosynthesis: 8, 6
- Fructose and mannose metabolism: 8, 11
- Peptidoglycan biosynthesis: 7, 5
- Pentose and glucuronate interconversions: 7, 9
- Vitamin B6 metabolism: 7, 12
- Thiamine metabolism: 7, 7
- One carbon pool by folate: 7, 16
- Fatty Acid Degradation: 7, 64
- Phenylalanine metabolism: 7, 18
- Cofactor and Prosthetic Group Biosynthesis: 6, 13
- Streptomycin biosynthesis: 6, 9
- Tyrosine metabolism: 6, 8
- Ascorbate and aldarate metabolism: 6, 5
- beta-Alanine metabolism: 5, 40
- Nitrogen metabolism: 5, 8
- Galactose metabolism: 5, 15
- Methane metabolism: 4, 4
- Alternate Carbon Metabolism: 4, 7
- Biotin metabolism: 4, 5
- Glycerolipid metabolism: 4, 24
- Carotenoid biosynthesis: 3, 3
- Inositol phosphate metabolism: 3, 4
- Carbon fixation in photosynthetic organisms: 3, 4
- Sulfur metabolism: 3, 2
- L-idonate degradation: 3, 2
- Lysine degradation: 3, 28
- D-Glutamine and D-glutamate metabolism: 3, 3
- Glutathione metabolism: 3, 13
- Naphthalene degradation: 3, 5
- Synthesis and degradation of ketone bodies: 3, 7
- Cysteine Metabolism: 2, 5
- Taurine and hypotaurine metabolism: 2, 3
- Transport, Vacuolar: 2, 1
- catechol degradation to beta-ketoadipate: 2, 5
- superpathway of chorismate metabolism: 2, 1
- Citric Acid Cycle: 2, 10
- adenosylcobalamin biosynthesis II (aerobic): 2, 2
- Butanoate metabolism: 2, 47
- D-Alanine metabolism: 2, 1
- Transport, extracellular: 2, 1
- aerobic respiration I (cytochrome c): 2, 15
- long-chain fatty acid activation: 2, 45
- Lipid A-core biosynthesis (E. coli K-12): 2, 0
- (aminomethyl)phosphonate degradation: 1, 1
- Methionine Metabolism: 1, 1
- Polycyclic aromatic hydrocarbon degradation: 1, 5
- Purine and Pyrimidine Biosynthesis: 1, 1
- Cyanoamino acid metabolism: 1, 3
- Vitamin B12 metabolism: 1, 1
- glycerol degradation I: 1, 1
- Butirosin and neomycin biosynthesis: 1, 2
- Teichoic acid biosynthesis: 1, 1
- Peptidoglycan Metabolism: 1, 2
- superoxide radicals degradation: 1, 1
- Dioxin degradation: 1, 5
- Oxidoreduction of electron transfer metabolites: 1, 14
- Alanine and Aspartate Metabolism: 1, 3
- Lipids: 1, 6
- glycerol degradation V: 1, 3
- heterolactic fermentation: 1, 2
- ATP biosynthesis: 1, 5
- acetoin degradation: 1, 9
- ophiobolin F biosynthesis: 1, 1
- enterobacterial common antigen biosynthesis: 1, 1
- Quinone Biosynthesis: 1, 1
- L-methionine salvage from L-homocysteine: 1, 1
- pyruvate fermentation to hexanol (engineered): 1, 6
- pyruvate to cytochrome bo oxidase electron transfer: 1, 1
- Methionine and cysteine metabolism: 1, 1
- L-valine degradation I: 1, 2
- Valine, leucine, and isoleucine metabolism: 1, 14
- Central Metabolism: 1, 2
- Carbon fixation pathways in prokaryotes: 1, 10
- Channel-type facilitator: 1, 5
- Carbohydrates and related molecules: 1, 1
- trehalose biosynthesis I: 1, 1
- Nucleotide Metabolism: 1, 1
- Aminobenzoate degradation: 1, 1
- superpathway of histidine, purine, and pyrimidine biosynthesis: 1, 1
- Transport, Outer Membrane Porin: 1, 2
- sedoheptulose bisphosphate bypass: 1, 1
- Alternate Carbon: 1, 1
- pentose phosphate pathway (oxidative branch) I: 1, 1
- Fatty acid activation: 1, 45
- Threonine and Lysine Metabolism: 1, 0
- superpathway of (Kdo)2-lipid A biosynthesis: 1, 0
- L-lysine biosynthesis I: 1, 0
- L-leucine degradation I: 1, 0
- Fatty acid synthesis: 1, 0

Biomass reaction GramNegativeBiomass auto biomass: 35.5403 H2O + 40.1102 ATP + 0.00309647 NAD + 0.00309647 NADP + 0.00309647 CoA + 0.00309647 FAD + 0.00309647 Pyridoxal phosphate + 0.00309647 S-Adenosyl-L-methionine + 0.219088 L-Glutamate + 0.00309647 Heme + 0.00309647 Mn2+ + 0.50987 Glycine + 0.00309647 Zn2+ + 0.427934 L-Alanine + 0.135407 GTP + 0.285438 L-Lysine + 0.200831 L-Aspartate + 0.00309647 GSH + 0.00309647 Sulfate + 0.246697 L-Arginine + 0.0841036 CTP + 0.219088 L-Glutamine + 0.179456 L-Serine + 0.00309647 TPP + 0.00309647 Cu2+ + 0.127801 L-Methionine + 0.0908319 UTP + 0.00309647 Ca2+ + 0.0472019 L-Tryptophan + 0.154519 L-Phenylalanine + 0.120677 L-Tyrosine + 0.0761465 L-Cysteine + 0.00309647 Tetrahydrofolate + 0.00309647 Cl- + 0.375389 L-Leucine + 0.0103795 dATP + 0.00309647 Putrescine + 0.0792636 L-Histidine + 0.184355 L-Proline + 0.200831 L-Asparagine + 0.00309647 Co2+ + 0.352233 L-Valine + 0.211073 L-Threonine + 0.00309647 Calomide + 0.00309647 10-Formyltetrahydrofolate + 0.00309647 K+ + 0.00309647 Riboflavin + 0.021656 dGTP + 0.00309647 Mg + 0.00309647 Spermidine + 0.241799 L-Isoleucine + 0.00309647 5-Methyltetrahydrofolate + 0.021656 dCTP + 0.0103795 TTP + 0.00309647 Siroheme + 0.0250106 Bactoprenyl diphosphate + 0.00309647 Fe2+ + 0.00309647 fe3 + 0.00309647 ACP + 0.00309647 2-Demethylmenaquinone 8 + 0.0250106 core oligosaccharide lipid A + 0.00309647 Menaquinone 8 + 0.010648 phosphatidylethanolamine dioctadecanoyl + 0.010648 Phosphatidylglycerol dioctadecanoyl + 0.00309647 Ubiquinone-8 + 0.0250106 Peptidoglycan polymer (n subunits) + 0.010648 Diisoheptadecanoylphosphatidylethanolamine + 0.010648 Dianteisoheptadecanoylphosphatidylethanolamine + 0.010648 Diisoheptadecanoylphosphatidylglycerol + 0.010648 Dianteisoheptadecanoylphosphatidylglycerol + 0.010648 Stearoylcardiolipin (B. subtilis) + 0.010648 Isoheptadecanoylcardiolipin (B. subtilis) + 0.010648 Anteisoheptadecanoylcardiolipin (B. subtilis) + Protein biosynthesis + DNA replication + RNA transcription => 40 ADP + 39.9969 Phosphate + 0.484589 PPi + 40 H+ + 0.00309647 Dimethylbenzimidazole + 0.00309647 Cobinamide + Biomass + 0.00309647 apo-ACP + 0.0250106 Peptidoglycan polymer (n-1 subunits)